Tyrosine metabolism in Escherichia coli KTE17
Subsystem of AGORA2 Escherichia coli KTE17, a genome-scale metabolic model of Escherichia coli KTE17, version 2.01. It holds 8 reactions and 19 genes.

1. 3, 4-Dihydroxyphenylethyleneglycol:NAD+ Oxidoreductase, EC 1.1.1.1
   3,4-Dihydroxymandelaldehyde + H+ + NADH <-> 3,4-Dihydroxyphenylethyleneglycol + NAD+  (cytosol)
   Genes: WE1_RS20310 or WP_001058802.1 or WE1_RS16665 or WE1_RS18100 or WE1_RS02525 or WE1_RS13875 or WP_001524289.1 or WP_001314371.1 or WE1_RS12965
   Rhea 31150; KEGG R04880; MetaNetX MNXR94833

2. Arogenate dehydrogenase (NAD+), EC 1.3.1.43
   L-Arogenate + NAD+ <-> CO2 + NADH + L-tyrosine  (cytosol)
   Genes: 1169336.3.3179_10_23.peg
   MetaNetX MNXR7251

3. 2-iminoacetate synthase
   S-Adenosyl-L-methionine + NADPH + L-tyrosine <-> 5-Deoxyadenosine + H+ + Iminoglycine + L-methionine + NADP+ + p-Cresol  (cytosol)
   Genes: 1169336.3.162.peg

4. Tyrosine Transaminase, EC 2.6.1.1, 2.6.1.5, 2.6.1.57, 2.6.1.9
   2-Oxoglutarate + L-tyrosine <-> 3-(4-hydroxyphenyl)pyruvate + L-glutamate  (cytosol)
   Genes: 1169336.3.1494_21.peg or 1169336.3.1993_21.peg or 1169336.3.239_16.peg or 1169336.3.2586_20.peg or 1169336.3.560_21.peg
   KEGG R00734; MetaNetX MNXR105000

5. 4-Hydroxyphenylpyruvate:Oxygen Oxidoreductase, EC 1.13.11.27
   3-(4-hydroxyphenyl)pyruvate + O2 -> CO2 + homogentisate  (cytosol)
   Genes: WE1_RS20625 or WE1_RS20625
   Rhea 16192; KEGG R02521; MetaNetX MNXR94843

6. 3-Maleylpyruvate cis-trans-isomerase
   Maleylpyruvate <-> 3-Fumarylpyruvate  (cytosol)
   Genes: WP_000861334.1

7. prephenate dehydrogenase, EC 1.3.1.12
   NAD+ + Prephenate -> 3-(4-hydroxyphenyl)pyruvate + CO2 + NADH  (cytosol)
   Genes: 1169336.3.3179_10_23.peg
   MetaNetX MNXR4402

8. PrephenateNADP+ oxidoreductase(decarboxylating), EC 1.3.1.13
   NADP+ + Prephenate -> 3-(4-hydroxyphenyl)pyruvate + CO2 + NADPH  (cytosol)
   Genes: WE1_RS07480
   MetaNetX MNXR4403